Vitamin B6 metabolism in Staphylococcus capitis
Subsystem of 29388.310 (emmamglass/ProbioticsAndWomensHealth), a genome-scale metabolic model of Staphylococcus capitis. It holds 7 reactions and 7 genes.
The model file names no subsystems; reactions are grouped by the subsystem or pathway that their identifiers have in BiGG, VMH, KEGG or MetaCyc, so a group may be only a fragment of its pathway.
Identifiers like eda:GWR55_17120 are KEGG genes, often of other species, which seem to stand in for this genome's matching genes.

- Pyridoxol + NADP <=> Pyridoxal + NADPH + H+ in the cytosol. PYRIDOXINE-4-DEHYDROGENASE-RXN (EC 1.1.1.65), encoded by eda:GWR55_17120 or hbo:Hbor_37080.
- ATP + Pyridoxal <=> Pyridoxal phosphate + ADP + H+ in the cytosol. Rxnbwi-11.D (EC 2.7.1.35), encoded by scap:AYP1020_2329.
- 4-(Phosphonooxy)-threonine + H2O => 4-Hydroxy-L-threonine + Phosphate in the cytosol. O-Phospho-4-hydroxy-L-threonine phospho-lyase (adding water) (EC 4.2.3.1), encoded by cfm:BJL90_20215 or scap:AYP1020_0637 or ton:TON_0166.
- NAD + 4-(Phosphonooxy)-threonine <=> 2-Amino-3-oxo-4-phosphonooxybutyrate + NADH + H+ in the cytosol. NAD-dependent threonine 4-phosphate dehydrogenase (EC 1.1.1.262), encoded by rhj:HZY79_12550.
- H+ + 2-Amino-3-oxo-4-phosphonooxybutyrate => 3-Amino-2-oxopropyl phosphate + CO2 in the cytosol. rxn05116, encoded by rhj:HZY79_12550.
- ATP + Pyridoxol <=> Pyridoxine phosphate + ADP + H+ in the cytosol. 2.7.1.35 (Plastidal) (EC 2.7.1.-), encoded by scap:AYP1020_2329.
- PM + ATP <=> Pyridoxamine phosphate + ADP + H+ in the cytosol. 2.7.1.35 (Plastidal), encoded by scap:AYP1020_2329.

Genes: eda:GWR55_17120, hbo:Hbor_37080, cfm:BJL90_20215, scap:AYP1020_0637, ton:TON_0166, rhj:HZY79_12550, scap:AYP1020_2329